# Protein export - Hymenobacter sp. APR13
KEGG pathway hym03060
Organism: Hymenobacter sp. APR13 (Prokaryotes > Bacteria > Bacteroidota > Hymenobacter)
Projected from a reference pathway through KEGG orthologs, so not all of it need apply to this organism.
Class: Genetic Information Processing > Folding, sorting and degradation

[Genes]
N008_11445: preprotein translocase subunit SecY [K03076]
N008_11285: hypothetical protein [K03073]
N008_16765: hypothetical protein [K03075]
N008_12100: hypothetical protein [K12257]
N008_07710: hypothetical protein [K03210]
N008_13755: hypothetical protein [K03217]
N008_11620: hypothetical protein [K03070; EC 7.4.2.8]
N008_00190: signal recognition particle [K03106; EC 3.6.5.4]
N008_09630: cell division protein FtsY [K03110]
N008_05870: hypothetical protein [K03116]
N008_05875: hypothetical protein [K03116]
N008_08425: hypothetical protein [K03118]
N008_13710: hypothetical protein [K03100; EC 3.4.21.89]
N008_08200: hypothetical protein [K03101; EC 3.4.23.36]
